Glyoxylate Metabolism in an organism or community that the file does not name
Subsystem of SRR9275450.asm1 (Gibbons-Lab/2021_microbiome_course_data), a genome-scale metabolic model of an organism or community that the file does not name. It holds 4 reactions and 3 genes.
The model file names no subsystems; reactions are grouped by the subsystem or pathway that their identifiers have in BiGG, VMH, KEGG or MetaCyc, so a group may be only a fragment of its pathway.

1. Dehydroglycine Hydratase (DHGLYH)
   Dehydroglycine + H2O + H+ → Glyoxylate + Ammonium  (cytosol)
   Genes: none (spontaneous)

2. Glycolate dehydrogenase (NAD) (GLYCLTDx), EC 1.1.1.26, 1.1.1.29, 1.1.1.79
   Glyoxylate + H+ + NADH → Glycolate + NAD+  (cytosol)
   Genes: k141_15_94 or k141_21_112

3. Glycolate dehydrogenase (NADP) (GLYCLTDy), EC 1.1.1.79
   Glyoxylate + H+ + NADPH → Glycolate + NADP+  (cytosol)
   Genes: k141_15_94

4. Glycerate kinase (GLYCK), EC 2.7.1.31
   ATP + (R)-Glycerate → 3-Phospho-D-glycerate + ADP + H+  (cytosol)
   Genes: k141_47_126

Genes: k141_47_126, k141_15_94, k141_21_112